A KEGG organism pathway
Organism: Staphylococcus aureus subsp. aureus ED98 (Prokaryotes > Bacteria > Bacilli > Staphylococcus)
Genes are placed on KEGG's reference pathway by orthology. The organism may not use every step.

Reactions
Catechol => 2-Hydroxymuconate semialdehyde. Catechol + Oxygen <=> 2-Hydroxymuconate semialdehyde (R00816, EC 1.13.11.2). Catalysed by catechol 2,3-dioxygenase: SAAV_1166, SAAV_2587.
2-Hydroxymuconate <=> gamma-Oxalocrotonate (R03966, EC 5.3.2.6). Catalysed by 4-oxalocrotonate tautomerase: dmpI (SAAV_1343).
Acetaldehyde => Acetyl-CoA. Acetaldehyde + CoA + NAD+ <=> Acetyl-CoA + NADH + H+ (R00228, EC 1.2.1.10). Catalysed by acetaldehyde dehydrogenase / alcohol dehydrogenase: SAAV_0116.
4-Methylcatechol => 2-Hydroxy-5-methyl-cis,cis-muconic semialdehyde. 4-Methylcatechol + Oxygen <=> 2-Hydroxy-5-methyl-cis,cis-muconic semialdehyde (R05295, EC 1.13.11.2). Catalysed by catechol 2,3-dioxygenase: SAAV_1166, SAAV_2587.
2-Hydroxy-5-methyl-cis,cis-muconate <=> 2-Oxo-5-methyl-cis-muconate (R05389, EC 5.3.2.6). Catalysed by 4-oxalocrotonate tautomerase: dmpI.
2,3-Dihydroxytoluene => 2-Hydroxy-6-keto-2,4-heptadienoate. 2,3-Dihydroxytoluene + Oxygen <=> 2-Hydroxy-6-keto-2,4-heptadienoate (R04089, EC 1.13.11.2). Catalysed by catechol 2,3-dioxygenase: SAAV_1166, SAAV_2587.
3-Vinylcatechol => 2-Hydroxy-6-oxoocta-2,4,7-trienoate. 3-Vinylcatechol + Oxygen <=> 2-Hydroxy-6-oxoocta-2,4,7-trienoate (R05404, EC 1.13.11.2). Catalysed by catechol 2,3-dioxygenase: SAAV_1166, SAAV_2587.
1-Hydroxymethylnaphthalene => 1-Naphthaldehyde. 1-Hydroxymethylnaphthalene + NAD+ <=> 1-Naphthaldehyde + NADH + H+ (R06917, EC 1.1.1.1). Catalysed by acetaldehyde dehydrogenase / alcohol dehydrogenase: SAAV_0116; alcohol dehydrogenase, propanol-preferring: adhP (SAAV_0569).
(2-Naphthyl)methanol => 2-Naphthaldehyde. (2-Naphthyl)methanol + NAD+ <=> 2-Naphthaldehyde + NADH + H+ (R06927, EC 1.1.1.1). Catalysed by acetaldehyde dehydrogenase / alcohol dehydrogenase: SAAV_0116; alcohol dehydrogenase, propanol-preferring: adhP.

The pathway described above: Degradation of aromatic compounds - Staphylococcus aureus subsp. aureus ED98
KEGG pathway sad01220
Class: Pathway map
